iEC1364_W_unique_saku2 (ivanmm25/FLYCOP_tools): Purine and Pyrimidine Biosynthesis
Organism: an organism or community that the file does not name
25 reactions and 22 genes.
The model file names no subsystems; reactions are grouped by the subsystem or pathway that their identifiers have in BiGG, VMH, KEGG or MetaCyc, so a group may be only a fragment of its pathway.

1. Phosphoribosylaminoimidazole carboxylase (mutase rxn) (AIRC3), EC 5.4.99.18
   5-amino-1-(5-phospho-D-ribosyl)imidazole-4-carboxylate ⇌ 5-phosphoribosyl-5-carboxyaminoimidazole  (cytosol)
   Genes: ECW_m0594

2. Aspartate carbamoyltransferase (ASPCT), EC 2.1.3.2
   L-Aspartate + Carbamoyl phosphate → Phosphate + H+ + N-Carbamoyl-L-aspartate  (cytosol)
   Genes: (ECW_m4606 and ECW_m4607) or ECW_m4607

3. Dihydroorotase (DHORTS), EC 3.5.2.3
   H2O + (S)-Dihydroorotate ⇌ H+ + N-Carbamoyl-L-aspartate  (cytosol)
   Genes: ECW_m1169

4. Dihydoorotic acid dehydrogenase (quinone8) (DHORD2)
   Ubiquinone-8 + (S)-Dihydroorotate → Ubiquinol-8 + Orotate  (cytosol)
   Genes: ECW_m1055

5. Orotate phosphoribosyltransferase (ORPT), EC 2.4.2.10
   Diphosphate + Orotidine 5'-phosphate ⇌ 5-Phospho-alpha-D-ribose 1-diphosphate + Orotate  (cytosol)
   Genes: ECW_m3918

6. Glutamine phosphoribosyldiphosphate amidotransferase (GLUPRT), EC 2.4.2.14
   H2O + L-Glutamine + 5-Phospho-alpha-D-ribose 1-diphosphate → L-Glutamate + Diphosphate + 5-Phospho-beta-D-ribosylamine  (cytosol)
   Genes: ECW_m2501

7. Phosphoribosylglycinamide synthase (PRAGSr), EC 6.3.4.13
   Glycine + ATP + 5-Phospho-beta-D-ribosylamine ⇌ ADP + Phosphate + H+ + N1-(5-Phospho-D-ribosyl)glycinamide  (cytosol)
   Genes: ECW_m4365

8. Phosphoribosylglycinamide formyltransferase (GARFT), EC 2.1.2.2
   10-Formyltetrahydrofolate + N1-(5-Phospho-D-ribosyl)glycinamide ⇌ H+ + 5,6,7,8-Tetrahydrofolate + N2-Formyl-N1-(5-phospho-D-ribosyl)glycinamide  (cytosol)
   Genes: ECW_m2723

9. Phosphoribosylformylglycinamidine synthase (PRFGS), EC 6.3.5.3
   H2O + L-Glutamine + ATP + N2-Formyl-N1-(5-phospho-D-ribosyl)glycinamide → ADP + Phosphate + L-Glutamate + H+ + 2-(Formamido)-N1-(5-phospho-D-ribosyl)acetamidine  (cytosol)
   Genes: ECW_m2785

10. Phosphoribosylaminoimidazole synthase (PRAIS), EC 6.3.3.1
   ATP + 2-(Formamido)-N1-(5-phospho-D-ribosyl)acetamidine → ADP + Phosphate + 2 H+ + 5-amino-1-(5-phospho-D-ribosyl)imidazole  (cytosol)
   Genes: ECW_m2722

11. Phosphoribosylaminoimidazole carboxylase (AIRC2), EC 6.3.4.18
   ATP + Bicarbonate + 5-amino-1-(5-phospho-D-ribosyl)imidazole → ADP + Phosphate + H+ + 5-phosphoribosyl-5-carboxyaminoimidazole  (cytosol)
   Genes: ECW_m0593

12. Phosphoribosylaminoimidazolecarboxamide formyltransferase (AICART), EC 2.1.2.3
   10-Formyltetrahydrofolate + 5-Amino-1-(5-Phospho-D-ribosyl)imidazole-4-carboxamide ⇌ 5,6,7,8-Tetrahydrofolate + 5-Formamido-1-(5-phospho-D-ribosyl)imidazole-4-carboxamide  (cytosol)
   Genes: ECW_m4366

13. IMP cyclohydrolase (IMPC), EC 2.1.2.3, 3.5.4.10
   H2O + IMP ⇌ 5-Formamido-1-(5-phospho-D-ribosyl)imidazole-4-carboxamide  (cytosol)
   Genes: ECW_m4366

14. GAR transformylase-T (GART), EC 2.1.2, 2.1.2.-
   ATP + Formate + N1-(5-Phospho-D-ribosyl)glycinamide → ADP + Phosphate + H+ + N2-Formyl-N1-(5-phospho-D-ribosyl)glycinamide  (cytosol)
   Genes: ECW_m2023

15. Dihydroorotic acid (menaquinone-8) (DHORD5)
   Menaquinone 8 + (S)-Dihydroorotate → Menaquinol 8 + Orotate  (cytosol)
   Genes: ECW_m1055

16. CTP synthase (glutamine) (CTPS2), EC 6.3.4.2
   H2O + L-Glutamine + UTP + ATP → CTP + ADP + Phosphate + L-Glutamate + 2 H+  (cytosol)
   Genes: ECW_m2989

17. Orotidine-5'-phosphate decarboxylase (OMPDC), EC 4.1.1.23
   H+ + Orotidine 5'-phosphate → UMP + CO2  (cytosol)
   Genes: ECW_m1375

18. Phosphoribosylaminoimidazolesuccinocarboxamide synthase (PRASCSi), EC 6.3.2.6
   L-Aspartate + ATP + 5-amino-1-(5-phospho-D-ribosyl)imidazole-4-carboxylate → ADP + Phosphate + H+ + (S)-2-[5-Amino-1-(5-phospho-D-ribosyl)imidazole-4-carboxamido]succinate  (cytosol)
   Genes: ECW_m2698

19. Adenylosuccinate lyase (ADSL2r), EC 4.3.2.2
   (S)-2-[5-Amino-1-(5-phospho-D-ribosyl)imidazole-4-carboxamido]succinate ⇌ Fumarate + 5-Amino-1-(5-Phospho-D-ribosyl)imidazole-4-carboxamide  (cytosol)
   Genes: ECW_m1239

20. Adenylsuccinate lyase (ADSL1r), EC 4.3.2.2
   N6-(1,2-Dicarboxyethyl)-AMP ⇌ AMP + Fumarate  (cytosol)
   Genes: ECW_m1239

21. Fumarate dependent DHORD (DHORDfum), EC 1.3.98.1
   Fumarate + (S)-Dihydroorotate → Succinate + Orotate  (cytosol)

22. Adenylosuccinate synthase (ADSS), EC 6.3.4.4
   L-Aspartate + GTP + IMP → Phosphate + 2 H+ + N6-(1,2-Dicarboxyethyl)-AMP + GDP  (cytosol)
   Genes: ECW_m4539

23. IMP dehydrogenase (IMPD), EC 1.1.1.205
   H2O + NAD+ + IMP → NADH + H+ + Xanthosine 5'-phosphate  (cytosol)
   Genes: ECW_m2732

24. GMP synthase (GMPS2), EC 6.3.5.2
   H2O + L-Glutamine + ATP + Xanthosine 5'-phosphate → L-Glutamate + 2 H+ + Diphosphate + AMP + GMP  (cytosol)
   Genes: ECW_m2731

25. GMP reductase (GMPR), EC 1.7.1.7
   2 H+ + NADPH + GMP → NADP+ + Ammonium + IMP  (cytosol)
   Genes: ECW_m0102